acetate and ATP formation from acetyl-CoA I in an organism or community that the file does not name
Subsystem of GCA_000156175.1 (dienerlab/2026_strain_course), a genome-scale metabolic model of an organism or community that the file does not name. It holds 3 reactions and 2 genes.

1. acetyl-CoA:phosphate acetyltransferase, EC 2.3.1.8
   Phosphate + Acetyl-CoA <-> CoA + Acetylphosphate  (cytosol)
   Genes: GG692710_1_52

2. ATP:acetate phosphotransferase, EC 2.7.2.1
   ATP + Acetate <-> ADP + Acetylphosphate  (cytosol)
   Genes: GG692710_1_51

3. ATP:propanoate phosphotransferase, EC 2.7.2.15, 2.7.2.1
   ATP + Propionate <-> ADP + Propionyl phosphate  (cytosol)
   Genes: GG692710_1_51